# Lysine degradation - Bifidobacterium longum BXY01
KEGG pathway blx00310
Organism: Bifidobacterium longum BXY01 (Prokaryotes > Bacteria > Actinomycetota > Bifidobacterium)
Genes are placed on KEGG's reference pathway by orthology. The organism may not use every step.
Class: Metabolism > Amino acid metabolism

Reactions
- Enzyme N6-(dihydrolipoyl)lysine => Enzyme N6-(lipoyl)lysine. Enzyme N6-(dihydrolipoyl)lysine + NAD+ <=> Enzyme N6-(lipoyl)lysine + NADH + H+ (R07618, EC 1.8.1.4). Catalysed by dihydrolipoyl dehydrogenase: GS08_03260.
- 4-Trimethylammoniobutanal => 4-Trimethylammoniobutanoate. 4-Trimethylammoniobutanal + NAD+ + H2O <=> 4-Trimethylammoniobutanoate + NADH + H+ (R03283, EC 1.2.1.3). Catalysed by aldehyde dehydrogenase (NAD+): GS08_02940.
